Nicotinate and nicotinamide metabolism - Mycobacterium canettii CIPT 140070010
KEGG pathway mcx00760
Organism: Mycobacterium canettii CIPT 140070010 (Prokaryotes > Bacteria > Actinomycetota > Mycobacterium)
The steps and any description are KEGG's general ones. This genome's genes are matched to them by orthology.
Class: Metabolism > Metabolism of cofactors and vitamins

NAD biosynthesis, aspartate => quinolinate => NAD (module M00115, complete in this genome)
1) L-Aspartate => Iminoaspartate. L-Aspartate + Oxygen <=> Iminoaspartate + Hydrogen peroxide (R00481, EC 1.4.3.16). Catalysed by L-aspartate oxidase: nadB (BN42_21517).
2) Iminoaspartate => Quinolinate. Quinolinate + 2 H2O + Orthophosphate <=> Iminoaspartate + Glycerone phosphate (R04292, EC 2.5.1.72). Catalysed by quinolinate synthase: nadA (BN42_21516).
3) Quinolinate => Nicotinate D-ribonucleotide. Nicotinate D-ribonucleotide + Diphosphate + CO2 <=> Quinolinate + 5-Phospho-alpha-D-ribose 1-diphosphate (R03348, EC 2.4.2.19). Catalysed by nicotinate-nucleotide pyrophosphorylase (carboxylating): nadC (BN42_21518).
4) Nicotinate D-ribonucleotide <=> Deamino-NAD+. ATP + Nicotinate D-ribonucleotide <=> Diphosphate + Deamino-NAD+ (R03005, EC 2.7.7.18). Catalysed by nicotinate-nucleotide adenylyltransferase: nadD (BN42_40366).
5) Deamino-NAD+ => NAD+. ATP + Deamino-NAD+ + L-Glutamine + H2O <=> AMP + Diphosphate + NAD+ + L-Glutamate (R00257, EC 6.3.5.1). Catalysed by NAD+ synthase (glutamine-hydrolysing): nadE (BN42_40386).

Further reactions
- Succinate semialdehyde => Succinate. Succinate semialdehyde + NAD+ + H2O <=> Succinate + NADH + H+ (R00713, EC 1.2.1.16). Catalysed by succinate-semialdehyde dehydrogenase / glutarate-semialdehyde dehydrogenase: gabD (BN42_10279), gabD (BN42_21664).
- Succinate semialdehyde => Succinate. Succinate semialdehyde + NADP+ + H2O <=> Succinate + NADPH + H+ (R00714, EC 1.2.1.16, 1.2.1.79). Catalysed by succinate-semialdehyde dehydrogenase / glutarate-semialdehyde dehydrogenase: gabD.
- Nicotinate D-ribonucleotide <=> Nicotinate. Nicotinate D-ribonucleotide + Diphosphate + ADP + Orthophosphate <=> Nicotinate + 5-Phospho-alpha-D-ribose 1-diphosphate + ATP + H2O + H+ (R01724, EC 6.3.4.21). Catalysed by nicotinate phosphoribosyltransferase: BN42_21239, pncB2 (BN42_20313).
- Nicotinate D-ribonucleoside <=> Nicotinate. Nicotinate D-ribonucleoside + Orthophosphate <=> Nicotinate + alpha-D-Ribose 1-phosphate + H+ (R02295, EC 2.4.2.1). Catalysed by purine-nucleoside phosphorylase: deoD (BN42_41366).
- Deamino-NAD+ => Nicotinate D-ribonucleotide. Deamino-NAD+ + H2O <=> AMP + Nicotinate D-ribonucleotide (R03004, EC 3.6.1.22, 3.6.1.9). Catalysed by NAD+ diphosphatase: nudC (BN42_41240); nucleoside triphosphate diphosphatase: BN42_20846.
- Nicotinamide => Nicotinate. Nicotinamide + H2O <=> Nicotinate + Ammonia (R01268, EC 3.5.1.19). Catalysed by nicotinamidase/pyrazinamidase: pncA (BN42_30347).
- NAD+ => Nicotinamide D-ribonucleotide. NAD+ + H2O <=> AMP + Nicotinamide D-ribonucleotide (R00103, EC 3.6.1.22, 3.6.1.9). Catalysed by NAD+ diphosphatase: nudC; nucleoside triphosphate diphosphatase: BN42_20846.
- Nicotinamide D-ribonucleotide <=> NAD+. ATP + Nicotinamide D-ribonucleotide <=> Diphosphate + NAD+ (R00137, EC 2.7.7.18). Catalysed by nicotinate-nucleotide adenylyltransferase: nadD.
- NAD+ => NADP+. ATP + NAD+ <=> ADP + NADP+ (R00104, EC 2.7.1.23). Catalysed by NAD+ kinase: ppnK (BN42_21624).
- NAD+ <=> NADP+. NADPH + NAD+ <=> NADP+ + NADH (R00112, EC 1.6.1.1). Catalysed by NAD(P) transhydrogenase: sthA (BN42_40689).
- NAD+ => Nicotinamide. NAD+ + Histone N6-acetyl-L-lysine + H2O <=> Nicotinamide + Histone-L-lysine + O-Acetyl-ADP-ribose + H+ (R10633, EC 2.3.1.286). Catalysed by NAD-dependent protein deacetylase/lipoamidase: BN42_21011.
- NAD+ => Nicotinamide. NAD+ + Protein N6-acetyl-L-lysine + H2O <=> Nicotinamide + Protein lysine + O-Acetyl-ADP-ribose + H+ (R10634, EC 2.3.1.286). Catalysed by NAD-dependent protein deacetylase/lipoamidase: BN42_21011.
- NAD+ <=> NADP+. NADPH + NAD+ + H+ <=> NADP+ + NADH + H+ (R13176, EC 7.1.1.1). Catalysed by proton-translocating NAD(P)+ transhydrogenase subunit beta: pntB (BN42_10197).
- Nicotinamide-beta-riboside <=> Nicotinamide. Nicotinamide-beta-riboside + Orthophosphate <=> Nicotinamide + alpha-D-Ribose 1-phosphate (R02294, EC 2.4.2.1). Catalysed by purine-nucleoside phosphorylase: deoD.

Modules complete in this genome
- NAD biosynthesis, aspartate => quinolinate => NAD (M00115)
